Benzoate degradation in Ruminococcus flavefaciens 17
Subsystem of Ruminococcus flavefaciens_17 (mohammadrezazargar/cowmunity1.0), a genome-scale metabolic model of Ruminococcus flavefaciens 17. It holds 3 reactions and 2 genes.
The model file names no subsystems; reactions are grouped by the subsystem or pathway that their identifiers have in BiGG, VMH, KEGG or MetaCyc, so a group may be only a fragment of its pathway.

reaction | equation | compartment | EC | gene rule | PMID
4-Carboxymuconolactone carboxy-lyase | H+ + 4-Carboxymuconolactone → CO2 + 3-oxoadipate-enol-lactone | cytosol_0 | 4.1.1.44 | fig|1030842.4.peg.2418 | -
rxn03873 | 2 H2O + 6-Ketoxycyclohex-1-ene-1-carboxyl-CoA ⇌ H+ + 3-Hydroxypimelyl-CoA | cytosol_0 | 3.7.1.-, 3.7.1.21 | fig|1030842.4.peg.3135 | -
rxn11610 | H2O + 4-Carboxy-2-hydroxymuconate semialdehyde ⇌ Formate + H+ + 4-Methylene-2-oxoglutarate | cytosol_0 | 3.7.1.- | fig|1030842.4.peg.3135 | -